Nucleotide salvage pathway in Enterococcus faecium HF50106
Subsystem of AGORA2 Enterococcus faecium HF50106, a genome-scale metabolic model of Enterococcus faecium HF50106, version 2.01. It holds 4 reactions and 4 genes.

- Adenine + 5-Phospho-alpha-D-ribose 1-diphosphate => AMP + Diphosphate in the cytosol. Adenine Phosphoribosyltransferase (EC 2.4.2.7, 2.4.2.8), encoded by SS1_RS07400. Rhea 16612; KEGG R00190; MetaNetX MNXR95482.
- Guanine + 5-Phospho-alpha-D-ribose 1-diphosphate => GMP + Diphosphate in the cytosol. Guanine Phosphoribosyltransferase (EC 2.4.2.22, 2.4.2.7, 2.4.2.8), encoded by SS1_RS14530. Rhea 25427; KEGG R01229; MetaNetX MNXR100409.
- Hypoxanthine + 5-Phospho-alpha-D-ribose 1-diphosphate => IMP + Diphosphate in the cytosol. Hypoxanthine Phosphoribosyltransferase (Hypoxanthine) (EC 2.4.2.8), encoded by SS1_RS14530. Rhea 17976; KEGG R01132; MetaNetX MNXR100752.
- 5-Phospho-alpha-D-ribose 1-diphosphate + uracil => Diphosphate + UMP in the cytosol. uracil phosphoribosyltransferase (EC 2.4.2.9), encoded by SS1_RS07200 and (SS1_RS07200 or SS1_RS13345). KEGG R00966; MetaNetX MNXR105142.

Genes: SS1_RS07400, SS1_RS14530, SS1_RS07200, SS1_RS13345